CoA synthesis in Staphylococcus aureus subsp aureus CIG1233
Subsystem of AGORA2 Staphylococcus aureus subsp aureus CIG1233, a genome-scale metabolic model of Staphylococcus aureus subsp aureus CIG1233, version 2.01. It holds 11 reactions and 10 genes.

1. acyl-carrier protein synthase (ACPS1), EC 2.7.8.7
   apoprotein + CoA -> acyl carrier protein + H+ + adenosine 3,5-bismonophosphate(4-)  (cytosol)
   Genes: DH53_RS18025

2. 3-methyl-2-oxobutanoate hydroxymethyltransferase (MOHMT), EC 2.1.2.11
   3-methyl-2-oxobutanoate + H2O + 5,10-Methylenetetrahydrofolate -> 2-Dehydropantoate + 5,6,7,8-Tetrahydrofolate  (cytosol)
   Genes: 931447.3.426.peg

3. 2-dehydropantoate 2-reductase (DPR), EC 1.1.1.169
   2-Dehydropantoate + H+ + NADPH -> NADP+ + (R)-Pantoate  (cytosol)
   Genes: 931447.3.281.peg or 931447.3.427.peg

4. pantothenate synthase (PANTS), EC 6.3.2.1
   beta-alanine + ATP + (R)-Pantoate -> AMP + H+ + (R)-Pantothenate + Diphosphate  (cytosol)
   Genes: 931447.3.425.peg

5. Pantothenate Kinase (PNTK), EC 2.7.1.33
   ATP + (R)-Pantothenate -> D-4-Phosphopantothenate + ADP + H+  (cytosol)
   Genes: 931447.3.2786_8.peg

6. Phosphopantothenate-Cysteine Ligase (PPNCL3), EC 6.3.2.-, 6.3.2.5
   D-4-Phosphopantothenate + ATP + L-cysteine -> N-((R)-4-Phosphopantothenoyl)-L-cysteine + AMP + H+ + Diphosphate  (cytosol)
   Genes: DH53_RS12720

7. Phosphopantothenoylcysteine Decarboxylase (PPCDC), EC 4.1.1.36
   N-((R)-4-Phosphopantothenoyl)-L-cysteine + H+ -> CO2 + Pantetheine 4-phosphate  (cytosol)
   Genes: 931447.3.1743.peg

8. Phosphopantetheine Adenylyltransferase (Ec 2.7.7.3) (PTPAT)
   ATP + H+ + Pantetheine 4-phosphate -> Dephospho-CoA + Diphosphate  (cytosol)
   Genes: 931447.3.1652_15.peg

9. Dephospho Coenzyme A Kinase (DPCOAK), EC 2.7.1.24
   ATP + Dephospho-CoA -> ADP + CoA + H+  (cytosol)
   Genes: 931447.3.2323_12.peg

10. ATP:Pantothenate 4-Phosphotransferase (r0578), EC 2.7.1.33
   ATP + pantetheine <-> ADP + H+ + Pantetheine 4-phosphate  (cytosol)
   Genes: 931447.3.2786_8.peg

11. (R)-4-Phosphopantothenate:L-Cysteine Ligase Ec:6.3.2.5 (r0671)
   D-4-Phosphopantothenate + CTP + L-cysteine -> N-((R)-4-Phosphopantothenoyl)-L-cysteine + CMP + H+ + Diphosphate  (cytosol)
   Genes: 931447.3.1743.peg